glycine biosynthesis II in Pseudoflavonifractor sp. An176
Subsystem of 1965572.0 (lanl/friendlyNets), a genome-scale metabolic model of Pseudoflavonifractor sp. An176. It holds 3 reactions.
The model file names no subsystems; reactions are grouped by the subsystem or pathway that their identifiers have in BiGG, VMH, KEGG or MetaCyc, so a group may be only a fragment of its pathway.

1. RXN-8629 (rxn25042_c0), EC 1.8.1.4
   DIHYDROLIPOYL-GCVH + NAD => PROTEIN-LIPOYLLYSINE + NADH + H+  (cytosol)

2. glycine:H-protein-lipoyllysine oxidoreductase (decarboxylating, acceptor-amino-methylating) (rxn19764_c0), EC 1.4.4.2
   Glycine + H+ + PROTEIN-LIPOYLLYSINE => CO2 + AMINOMETHYLDIHYDROLIPOYL-GCVH  (cytosol)

3. [protein]-8-S-aminomethyldihydrolipoyllysine:tetrahydrofolate aminomethyltransferase (ammonia-forming) (rxn19766_c0), EC 2.1.2.10
   AMINOMETHYLDIHYDROLIPOYL-GCVH + Tetrahydrofolate => NH3 + 5-10-Methylenetetrahydrofolate + DIHYDROLIPOYL-GCVH  (cytosol)